One subsystem of . (ModelSEED/MicrobiomeNotebooks), a genome-scale metabolic model of Oscillibacter sp. KLE 1728: 11 reactions and 5 genes.
The model file names no subsystems; reactions are grouped by the subsystem or pathway that their identifiers have in BiGG, VMH, KEGG or MetaCyc, so a group may be only a fragment of its pathway.

1. Octanoyl-CoA:oxygen 2-oxidoreductase, EC 1.3.3.6, 1.3.99.-, 1.3.99.13
   FAD + H+ + Octanoyl-CoA <=> FADH2 + (2E)-Octenoyl-CoA  (cytosol)
   Genes: NMLDCG_11625

2. (S)-3-Hydroxybutanoyl-CoA:NAD+ oxidoreductase, EC 1.1.1.211, 1.1.1.35
   NAD + (S)-3-Hydroxybutyryl-CoA <=> NADH + H+ + Acetoacetyl-CoA  (cytosol)
   Genes: NMLDCG_05090 or NMLDCG_11620 or NMLDCG_18140

3. Acetyl-CoA:acetyl-CoA C-acetyltransferase, EC 2.3.1.9
   2 Acetyl-CoA <=> CoA + Acetoacetyl-CoA  (cytosol)
   Genes: NMLDCG_04020 or NMLDCG_04020

4. Lauroyl-CoA:(acceptor) 2,3-oxidoreductase, EC 1.3.3.6, 1.3.99.-, 1.3.99.13
   FAD + H+ + Lauroyl-CoA <=> FADH2 + (2E)-Dodecenoyl-CoA  (cytosol)
   Genes: NMLDCG_11625

5. Decanoyl-CoA:(acceptor) 2,3-oxidoreductase, EC 1.3.3.6, 1.3.99.-, 1.3.99.13
   FAD + H+ + Decanoyl-CoA <=> FADH2 + (2E)-Decenoyl-CoA  (cytosol)
   Genes: NMLDCG_11625

6. Glutaryl-CoA:(acceptor) 2,3-oxidoreductase (decarboxylating), EC 1.3.99.7
   FAD + H+ + Glutaryl-CoA => CO2 + Crotonyl-CoA + FADH2  (cytosol)
   Genes: NMLDCG_11625

7. Butanoyl-CoA:oxygen 2-oxidoreductase, EC 1.3.3.6, 1.3.8.1, 1.3.99.-
   Crotonyl-CoA + FADH2 => FAD + H+ + Butyryl-CoA  (cytosol)
   Genes: NMLDCG_11625 or NMLDCG_11625

8. Tetradecanoyl-CoA:(acceptor) 2,3-oxidoreductase, EC 1.3.3.6, 1.3.99.-, 1.3.99.13
   FAD + H+ + Myristoyl-CoA <=> FADH2 + (2E)-Tetradecenoyl-CoA  (cytosol)
   Genes: NMLDCG_11625

9. Palmitoyl-CoA:oxygen 2-oxidoreductase, EC 1.3.3.6, 1.3.8.9, 1.3.99.-
   FAD + H+ + Palmitoyl-CoA <=> FADH2 + (2E)-Hexadecenoyl-CoA  (cytosol)
   Genes: NMLDCG_11625

10. Hexanoyl-CoA:(acceptor) 2,3-oxidoreductase, EC 1.3.3.6, 1.3.8.1, 1.3.99.-
   FAD + H+ + Hexanoyl-CoA <=> FADH2 + (2E)-Hexenoyl-CoA  (cytosol)
   Genes: NMLDCG_11625

11. (S)-3-Hydroxybutanoyl-CoA hydro-lyase, EC 4.2.1.-, 4.2.1.17, 4.2.1.55
   (S)-3-Hydroxybutyryl-CoA => H2O + Crotonyl-CoA  (cytosol)
   Genes: NMLDCG_05090 or NMLDCG_11620

Genes: NMLDCG_11625, NMLDCG_05090, NMLDCG_11620, NMLDCG_18140, NMLDCG_04020

Subsystem: Fatty Acid Degradation